One subsystem of Lactobacillus acidipiscis strain JCM 10692 (Tjmoutinho/Lactobacillus), a genome-scale metabolic model of Ligilactobacillus acidipiscis: 4 reactions and 2 genes.
The model file names no subsystems; reactions are grouped by the subsystem or pathway that their identifiers have in BiGG, VMH, KEGG or MetaCyc, so a group may be only a fragment of its pathway.

1. rxn07875, EC 1.2.1.-, 1.2.1.86
   H2O + NAD + Geranial ⇌ NADH + 2 H+ + Geranic acid  (cytosol)
   Genes: 89059_._4_._peg_._492

2. rxn07876, EC 1.2.1.-
   H2O + NAD + (R)-(+)-Citronellal ⇌ NADH + 2 H+ + Citronellate  (cytosol)
   Genes: 89059_._4_._peg_._492

3. rxn07885, EC 1.2.1.-
   H2O + NAD + (S)-(-)-Citronellal ⇌ NADH + 2 H+ + Citronellate  (cytosol)
   Genes: 89059_._4_._peg_._492

4. 3-hydroxy-5-methylhex-4-enoyl-CoA:NAD+ oxidoreductase, EC 1.1.1.35
   NAD + 3-Hydroxy-5-methylhex-4-enoyl-CoA ⇌ NADH + H+ + 5-Methyl-3-oxo-4-hexenoyl-CoA  (cytosol)
   Genes: 89059_._4_._peg_._1980

Genes: 89059_._4_._peg_._492, 89059_._4_._peg_._1980

Subsystem: Geraniol degradation